MGYG000317366.gff (ParkinsonLab/ChickenGIT_modeling): S-methyl-5-thio-alpha-D-ribose 1-phosphate degradation III
Organism: an organism or community that the file does not name
3 reactions and 1 gene.

reaction | equation | compartment | EC | gene rule | PMID
O-acetyl-L-homoserine:methanethiol 3-amino-3-carboxypropyltransferase | MTTL + O-Acetyl-L-homoserine -> H+ + L-Methionine + Acetate | cytosol | 2.5.1.49 | MGYG000317366_1_24111_22978 | -
O-acetyl-L-homoserine:hydrogen sulfide S-(3-amino-3-carboxypropyl)transferase | O-Acetyl-L-homoserine + H2S -> Acetate + Homocysteine | cytosol | 2.5.1.49 | MGYG000317366_1_24111_22978 | -
O3-acetyl-L-serine:thiosulfate 2-amino-2-carboxyethyltransferase (reducing, L-cysteine-forming) | H2S2O3 + O-Acetyl-L-serine + trdrd -> H+ + Acetate + L-Cysteine + Sulfite + trdox | cytosol | 2.5.1.49 | MGYG000317366_1_24111_22978 | -